Pyrimidine metabolism - Cutibacterium acnes 6609
KEGG pathway pcn00240
Organism: Cutibacterium acnes 6609 (Prokaryotes > Bacteria > Actinomycetota > Cutibacterium)
Derived from the reference map by orthology, which does not show that the pathway is active here.
Class: Metabolism > Nucleotide metabolism

Pyrimidine deoxyribonucleotide biosynthesis, UDP => dTTP (module M00938, complete in this genome):
1. UDP => dUDP. dUDP + Thioredoxin disulfide + H2O <=> Thioredoxin + UDP (R02018, EC 1.17.4.1). Catalysed by ribonucleoside-diphosphate reductase alpha chain: TIB1ST10_05265, TIB1ST10_10770; ribonucleoside-diphosphate reductase beta chain: nrdF (TIB1ST10_10775).
2. dUDP <=> dUTP. ATP + dUDP <=> ADP + dUTP (R02331, EC 2.7.4.6). Catalysed by nucleoside-diphosphate kinase: TIB1ST10_04250.
3. dUTP => dUMP. dUTP + H2O <=> dUMP + Diphosphate (R02100, EC 3.6.1.23). Catalysed by dUTP diphosphatase: TIB1ST10_05410.
4. dUMP => dTMP. dUMP + 5,10-Methylenetetrahydrofolate <=> Dihydrofolate + dTMP (R02101, EC 2.1.1.45). Catalysed by thymidylate synthase: TIB1ST10_08590.
5. dTMP => dTDP. ATP + dTMP <=> ADP + dTDP (R02094, EC 2.7.4.9). Catalysed by dTMP kinase: TIB1ST10_01270.
6. dTDP <=> dTTP. ATP + dTDP <=> ADP + dTTP (R02093, EC 2.7.4.6). Catalysed by nucleoside-diphosphate kinase: TIB1ST10_04250.

Pyrimidine ribonucleotide biosynthesis, UMP => UDP/UTP,CDP/CTP (module M00052, complete in this genome):
1. UMP <=> UDP. ATP + UMP <=> ADP + UDP (R00158, EC 2.7.4.22). Catalysed by uridylate kinase: TIB1ST10_07810.
2. UDP <=> UTP. ATP + UDP <=> ADP + UTP (R00156, EC 2.7.4.6). Catalysed by nucleoside-diphosphate kinase: TIB1ST10_04250.
3. UTP => CTP. ATP + UTP + Ammonia <=> ADP + Orthophosphate + CTP (R00571, EC 6.3.4.2). Catalysed by CTP synthase: pyrG (TIB1ST10_07155). Alternatively: ATP + UTP + L-Glutamine + H2O <=> ADP + Orthophosphate + CTP + L-Glutamate (R00573, EC 6.3.4.2). Catalysed by CTP synthase: pyrG.
4. CTP <=> CDP. ATP + CDP <=> ADP + CTP (R00570, EC 2.7.4.6). Catalysed by nucleoside-diphosphate kinase: TIB1ST10_04250.

Deoxyribonucleotide biosynthesis, ADP/GDP/CDP/UDP => dATP/dGTP/dCTP/dUTP (module M00053, complete in this genome):
1. ADP => dADP. dADP + Thioredoxin disulfide + H2O <=> Thioredoxin + ADP (R02017, EC 1.17.4.1). Catalysed by ribonucleoside-diphosphate reductase alpha chain: TIB1ST10_05265, TIB1ST10_10770; ribonucleoside-diphosphate reductase beta chain: nrdF.
2. dADP => dATP. ATP + dADP <=> ADP + dATP (R01137, EC 2.7.4.6). Catalysed by nucleoside-diphosphate kinase: TIB1ST10_04250.
3. New starting compound: GDP => dGDP. dGDP + Thioredoxin disulfide + H2O <=> GDP + Thioredoxin (R02019, EC 1.17.4.1). Catalysed by ribonucleoside-diphosphate reductase alpha chain: TIB1ST10_05265, TIB1ST10_10770; ribonucleoside-diphosphate reductase beta chain: nrdF.
4. dGDP => dGTP. ATP + dGDP <=> ADP + dGTP (R01857, EC 2.7.4.6). Catalysed by nucleoside-diphosphate kinase: TIB1ST10_04250.
5. New starting compound: CDP => dCDP. dCDP + Thioredoxin disulfide + H2O <=> Thioredoxin + CDP (R02024, EC 1.17.4.1). Catalysed by ribonucleoside-diphosphate reductase alpha chain: TIB1ST10_05265, TIB1ST10_10770; ribonucleoside-diphosphate reductase beta chain: nrdF.
6. dCDP <=> dCTP. ATP + dCDP <=> ADP + dCTP (R02326, EC 2.7.4.6). Catalysed by nucleoside-diphosphate kinase: TIB1ST10_04250.
7. New starting compound: UDP => dUDP. Reaction R02018 (TIB1ST10_05265, TIB1ST10_10770, nrdF), as in step 1 of module M00938.
8. dUDP <=> dUTP. Reaction R02331 (TIB1ST10_04250), as in step 2 of module M00938.

De novo pyrimidine biosynthesis, glutamine (+ PRPP) => UMP (module M00051, partly present):
1. L-Glutamine => Carbamoyl phosphate. 2 ATP + L-Glutamine + HCO3- + H2O <=> 2 ADP + Orthophosphate + L-Glutamate + Carbamoyl phosphate (R00575, EC 6.3.5.5). Catalysed by carbamoyl-phosphate synthase large subunit: carB (TIB1ST10_05135); carbamoyl-phosphate synthase small subunit: TIB1ST10_05130.
2. Carbamoyl phosphate => N-Carbamoyl-L-aspartate. Carbamoyl phosphate + L-Aspartate <=> Orthophosphate + N-Carbamoyl-L-aspartate (R01397, EC 2.1.3.2). Catalysed by aspartate carbamoyltransferase catalytic subunit: pyrB (TIB1ST10_05120).
3. N-Carbamoyl-L-aspartate <=> (S)-Dihydroorotate. (S)-Dihydroorotate + H2O <=> N-Carbamoyl-L-aspartate (R01993, EC 3.5.2.3). Catalysed by dihydroorotase: TIB1ST10_05125.
4. (S)-Dihydroorotate <=> Orotate. (S)-Dihydroorotate + Fumarate <=> Orotate + Succinate (R01867, EC 1.3.98.1). Catalysed by dihydroorotate dehydrogenase (fumarate): TIB1ST10_00810. Alternatively: (S)-Dihydroorotate + NAD+ <=> Orotate + H+ + NADH (R01869, EC 1.3.1.14). Catalysed by dihydroorotate dehydrogenase electron transfer subunit: TIB1ST10_05140; dihydroorotate dehydrogenase (NAD+) catalytic subunit: TIB1ST10_05145.
5. Orotate + 5-Phospho-alpha-D-ribose 1-diphosphate <=> Orotidine 5'-phosphate. Orotidine 5'-phosphate + Diphosphate <=> Orotate + 5-Phospho-alpha-D-ribose 1-diphosphate (R01870, EC 2.4.2.10). Catalysed by orotate phosphoribosyltransferase: TIB1ST10_05155.
6. Orotidine 5'-phosphate => UMP. Orotidine 5'-phosphate <=> UMP + CO2 (R00965, EC 4.1.1.23). Catalysed by orotidine-5'-phosphate decarboxylase: TIB1ST10_05150.

Further reactions:
* 3-Ureidopropionate => beta-Alanine. 3-Ureidopropionate + H2O <=> beta-Alanine + CO2 + Ammonia (R00905, EC 3.5.1.6). Catalysed by beta-ureidopropionase / N-carbamoyl-L-amino-acid hydrolase: TIB1ST10_11015.
* (R)-3-Ureidoisobutyrate => (R)-3-Amino-2-methylpropanoate. (R)-3-Ureidoisobutyrate + H2O <=> (R)-3-Amino-2-methylpropanoate + CO2 + Ammonia (R04666, EC 3.5.1.6). Catalysed by beta-ureidopropionase / N-carbamoyl-L-amino-acid hydrolase: TIB1ST10_11015.
* Uracil => UMP. UMP + Diphosphate <=> Uracil + 5-Phospho-alpha-D-ribose 1-diphosphate (R00966, EC 2.4.2.9). Catalysed by uracil phosphoribosyltransferase: upp (TIB1ST10_11115); pyrimidine operon attenuation protein / uracil phosphoribosyltransferase: TIB1ST10_05115.
* UMP => Uridine. UMP + H2O <=> Uridine + Orthophosphate (R00963, EC 3.1.3.5). Catalysed by 5'-nucleotidase: TIB1ST10_10640; 5'-nucleotidase: TIB1ST10_09955.
* dUMP => dUDP. ATP + dUMP <=> ADP + dUDP (R02098, EC 2.7.4.9). Catalysed by dTMP kinase: TIB1ST10_01270.
* dUMP => Deoxyuridine. dUMP + H2O <=> Deoxyuridine + Orthophosphate (R02102, EC 3.1.3.5). Catalysed by 5'-nucleotidase: TIB1ST10_10640; 5'-nucleotidase: TIB1ST10_09955.
* Deoxyuridine => dUMP. ATP + Deoxyuridine <=> ADP + dUMP (R02099, EC 2.7.1.21). Catalysed by thymidine kinase: TIB1ST10_05385.
* Deoxyuridine <=> Uracil. Deoxyuridine + Orthophosphate <=> Uracil + 2-Deoxy-D-ribose 1-phosphate (R02484, EC 2.4.2.4). Catalysed by thymidine phosphorylase: TIB1ST10_07040.
* dTMP => Thymidine. dTMP + H2O <=> Thymidine + Orthophosphate (R01569, EC 3.1.3.5). Catalysed by 5'-nucleotidase: TIB1ST10_10640; 5'-nucleotidase: TIB1ST10_09955.
* Thymidine => dTMP. ATP + Thymidine <=> ADP + dTMP (R01567, EC 2.7.1.21). Catalysed by thymidine kinase: TIB1ST10_05385.
* Thymidine <=> Thymine + 2-Deoxy-D-ribose 1-phosphate. Thymidine + Orthophosphate <=> Thymine + 2-Deoxy-D-ribose 1-phosphate (R01570, EC 2.4.2.4). Catalysed by thymidine phosphorylase: TIB1ST10_07040.
* dTTP => dTMP. dTTP + H2O <=> dTMP + Diphosphate (R11323, EC 3.6.1.-). Catalysed by nucleoside triphosphate pyrophosphatase: TIB1ST10_08780.
* UTP => UMP. UTP + H2O <=> UMP + Diphosphate (R00662, EC 3.6.1.-). Catalysed by nucleoside triphosphate pyrophosphatase: TIB1ST10_08780.
* UTP => dUTP. UTP + Formate <=> dUTP + CO2 + H2O (R11635, EC 1.1.98.6). Catalysed by ribonucleoside-triphosphate reductase (formate): TIB1ST10_10870.
* CTP => CMP. CTP + H2O <=> CMP + Diphosphate (R00515, EC 3.6.1.-). Catalysed by nucleoside triphosphate pyrophosphatase: TIB1ST10_08780.
* CMP => Cytidine. CMP + H2O <=> Cytidine + Orthophosphate (R00511, EC 3.1.3.5). Catalysed by 5'-nucleotidase: TIB1ST10_10640; 5'-nucleotidase: TIB1ST10_09955.
* CMP <=> CDP. ATP + CMP <=> ADP + CDP (R00512, EC 2.7.4.25). Catalysed by CMP/dCMP kinase: TIB1ST10_06205.
* dCMP => dUMP. dCMP + H2O <=> dUMP + Ammonia (R01663, EC 3.5.4.12). Catalysed by dCMP deaminase: TIB1ST10_09935.
* dCMP => Deoxycytidine. dCMP + H2O <=> Deoxycytidine + Orthophosphate (R01664, EC 3.1.3.5). Catalysed by 5'-nucleotidase: TIB1ST10_10640; 5'-nucleotidase: TIB1ST10_09955.
* dCMP <=> dCDP. ATP + dCMP <=> ADP + dCDP (R01665, EC 2.7.4.25). Catalysed by CMP/dCMP kinase: TIB1ST10_06205.
* 2'-Deoxy-5-hydroxymethylcytidine-5'-diphosphate => 2'-Deoxy-5-hydroxymethylcytidine-5'-triphosphate. 2'-Deoxy-5-hydroxymethylcytidine-5'-diphosphate + ATP <=> 2'-Deoxy-5-hydroxymethylcytidine-5'-triphosphate + ADP (R00139, EC 2.7.4.6). Catalysed by nucleoside-diphosphate kinase: TIB1ST10_04250.
* Deoxycytidine => Deoxyuridine. Deoxycytidine + H2O <=> Deoxyuridine + Ammonia (R02485, EC 3.5.4.5). Catalysed by cytidine deaminase: TIB1ST10_08895.
* Cytidine => Uridine. Cytidine + H2O <=> Uridine + Ammonia (R01878, EC 3.5.4.5). Catalysed by cytidine deaminase: TIB1ST10_08895.
* CTP => dCTP. CTP + Formate <=> dCTP + CO2 + H2O (R11636, EC 1.1.98.6). Catalysed by ribonucleoside-triphosphate reductase (formate): TIB1ST10_10870.
* 2',3'-Cyclic UMP => 3'-UMP. 2',3'-Cyclic UMP + H2O <=> 3'-UMP (R03538, EC 3.1.4.16). Catalysed by 2',3'-cyclic-nucleotide 2'-phosphodiesterase / 3'-nucleotidase: TIB1ST10_09565.
* 3'-UMP => Uridine. 3'-UMP + H2O <=> Uridine + Orthophosphate (R01877, EC 3.1.3.6). Catalysed by 2',3'-cyclic-nucleotide 2'-phosphodiesterase / 3'-nucleotidase: TIB1ST10_09565.
* 2',3'-Cyclic CMP => 3'-CMP. 2',3'-Cyclic CMP + H2O <=> 3'-CMP (R03929, EC 3.1.4.16). Catalysed by 2',3'-cyclic-nucleotide 2'-phosphodiesterase / 3'-nucleotidase: TIB1ST10_09565.
* 3'-CMP => Cytidine. 3'-CMP + H2O <=> Cytidine + Orthophosphate (R02370, EC 3.1.3.6). Catalysed by 2',3'-cyclic-nucleotide 2'-phosphodiesterase / 3'-nucleotidase: TIB1ST10_09565.

Compounds on the reference map, across all species:
UDP; DNA; RNA; CMP; CTP; L-Glutamine; UTP; Urea; beta-Alanine; UMP; Uracil; CDP; 5-Phospho-alpha-D-ribose 1-diphosphate; Carbamoyl phosphate; Thymine; Thymidine; 3-Oxopropanoate; dCMP; Orotate; Uridine; (S)-Dihydroorotate; dTDP; dTMP; dUMP; Cytosine; Malonate; 5,6-Dihydrouracil; N-Carbamoyl-L-aspartate; dCTP; dTTP; dUTP; Cytidine; Deoxyuridine; 2-Deoxy-D-ribose 1-phosphate; dCDP; Barbiturate; Deoxycytidine; 3',5'-Cyclic CMP; 3-Hydroxypropanoate; Orotidine 5'-phosphate; Pseudouridine 5'-phosphate; (R)-3-Amino-2-methylpropanoate; dUDP; 3'-UMP; Carbamate; Pseudouridine; Methylmalonate; 2',3'-Cyclic CMP; 2',3'-Cyclic UMP; 5-Methylcytosine; 3-Ureidopropionate; 5-Hydroxymethyldeoxycytidylate; 5-Methylbarbiturate; 3'-CMP; P1,P4-Bis(5'-uridyl) tetraphosphate; 2'-Deoxy-5-hydroxymethylcytidine-5'-diphosphate; 2'-Deoxy-5-hydroxymethylcytidine-5'-triphosphate; 3-Oxo-3-ureidopropanoate; (Z)-3-Ureidoacrylate peracid; (Z)-3-Peroxyaminoacrylate; Aminoacrylate; Ureidoacrylate; 3-Oxo-3-ureidoisobutyrate; (R)-5,6-Dihydrothymine; (R)-3-Ureidoisobutyrate; 3',5'-Cyclic UMP

Modules complete in this genome:
* Pyrimidine ribonucleotide biosynthesis, UMP => UDP/UTP,CDP/CTP (M00052)
* Deoxyribonucleotide biosynthesis, ADP/GDP/CDP/UDP => dATP/dGTP/dCTP/dUTP (M00053)
* Pyrimidine deoxyribonucleotide biosynthesis, UDP => dTTP (M00938)

Related pathways:
* Pentose phosphate pathway; Arginine biosynthesis; Alanine, aspartate and glutamate metabolism; Valine, leucine and isoleucine degradation; beta-Alanine metabolism
